SRR9274778.asm1 (Gibbons-Lab/2021_microbiome_course_data): Vitamins and Cofactor Biosynthesis
Organism: an organism or community that the file does not name
7 reactions and 5 genes.
The model file names no subsystems; reactions are grouped by the subsystem or pathway that their identifiers have in BiGG, VMH, KEGG or MetaCyc, so a group may be only a fragment of its pathway.

reaction | equation | compartment | EC | gene rule | PMID
ADCPS1: Adenosylcobinamide-phosphate synthase | Adenosyl-cobyric acid + 1-Aminopropan-2-ol + ATP → Adenosyl cobinamide + ADP + H+ + Phosphate | cytosol | 6.3.1.10 | k141_189_13 or (k141_189_13 and k141_221_72) | -
ADCPS2: Adenosylcobinamide-phosphate synthase | Adenosyl-cobyric acid + D-1-Aminopropan-2-ol O-phosphate + ATP → Adenosyl cobinamide phosphate + ADP + H+ + Phosphate | cytosol | 6.3.1.10 | k141_189_13 or (k141_189_13 and k141_221_72) | -
HMPK2: Hydroxymethylpyrimidine kinase (CTP) | 4-Amino-5-hydroxymethyl-2-methylpyrimidine + CTP → 4-Amino-2-methyl-5-phosphomethylpyrimidine + CDP + H+ | cytosol | - | k141_147_152 | -
HMPK3: Hydroxymethylpyrimidine kinase (UTP) | 4-Amino-5-hydroxymethyl-2-methylpyrimidine + UTP → 4-Amino-2-methyl-5-phosphomethylpyrimidine + H+ + UDP | cytosol | - | k141_147_152 | -
HMPK4: Hydroxymethylpyrimidine kinase (GTP) | 4-Amino-5-hydroxymethyl-2-methylpyrimidine + GTP → 4-Amino-2-methyl-5-phosphomethylpyrimidine + GDP + H+ | cytosol | - | k141_147_152 | -
MTHFR: 5,10-methylenetetrahydrofolate reductase (FADH2) | FADH2 + H+ + 5,10-Methylenetetrahydrofolate → 5-Methyltetrahydrofolate + FAD | cytosol | 1.7.99.5 | k141_144_65 | -
PPNCL: Phosphopantothenate-cysteine ligase | D-4'-Phosphopantothenate + CTP + L-Cysteine → N-((R)-4-Phosphopantothenoyl)-L-cysteine + CDP + H+ + Phosphate | cytosol | 6.3.2.5 | k141_169_67 | -